1203465.3 (emmamglass/ProbioticsAndWomensHealth): Sphingolipid metabolism
Organism: Bacteroides timonensis AP1
7 reactions and 70 genes.
The model file names no subsystems; reactions are grouped by the subsystem or pathway that their identifiers have in BiGG, VMH, KEGG or MetaCyc, so a group may be only a fragment of its pathway.
Gene identifiers with a prefix, such as bip:Bint_1411, appear to be sequence matches in KEGG and can belong to other species.

1. Sulfatide sulfohydrolase (rxn06798_c), EC 3.1.6.1, 3.1.6.8
   Sulfatide + H2O <-> Sulfate + Cerebroside + H+  (cytosol)
   Genes: bip:Bint_1411 or bcac:CGC64_04205 or bzg:C4H11_08560 or spib:G8759_28460 or ttf:THTE_0881 or bcel:BcellWH2_01752 or nko:Niako_0189 or phl:KKY_3091 or aalg:AREALGSMS7_00428 or gog:C1280_04490

2. D-galactosyl-N-acylsphingosine galactohydrolase (rxn15414_c), EC 3.2.1.46
   H2O + Cerebroside <-> Ceramide + alpha-D-Galactose  (cytosol)
   Genes: wfu:AXE80_06115

3. N-Acylsphingosine amidohydrolase (rxn15216_c), EC 3.5.1.23
   Ceramide + H2O <-> Sphingoid + Fatty acid  (cytosol)
   Genes: chk:D4L85_32730 or muh:HYN43_000430

4. D-Glucosyl-N-acylsphingosine glucohydrolase (rxn15218_c), EC 3.2.1.45
   H2O + Glucocerebroside <-> Ceramide + ALPHA-D-GLUCOSE  (cytosol)
   Genes: now:GBF35_12415 or pbd:PBOR_02125 or fpsz:AMR72_11265 or zga:ZOBELLIA_456 or bcel:BcellWH2_02537 or bcel:BcellWH2_02722 or bcel:BcellWH2_02559 or bcel:BcellWH2_02157

5. R06099 (rxn15402_c), EC 3.2.1.23
   LacCer + H2O <-> alpha-D-Galactose + Glucocerebroside  (cytosol)
   Genes: sphe:GFH32_12385 or bis:DXK01_004955 or marf:CJ739_723 or fgg:FSB75_17425 or bth:BT_3340 or bis:DXK01_000325 or bcel:BcellWH2_02728 or bcel:BcellWH2_02971 or bcel:BcellWH2_02541 or bcel:BcellWH2_02841 or bcel:BcellWH2_03347 or bcel:BcellWH2_00902 or alus:STSP2_02465 or vbh:CMV30_06060 or boa:Bovatus_02544 or bcel:BcellWH2_04483 or kbs:EPA93_47350 or fln:FLA_2999 or bcel:BcellWH2_02350 or alus:STSP2_02529 or bis:DXK01_020470 or tth:TT_P0220 or bis:DXK01_001125 or bis:DXK01_020995 or lrs:PX52LOC_03356 or sus:Acid_2894 or dys:G7050_11075 or bis:DXK01_003165 or bth:BT_4050 or psn:Pedsa_3402 or bcel:BcellWH2_01162 or bis:DXK01_017405 or vbh:CMV30_05015 or pms:KNP414_06207 or pje:CRM71_14140 or gma:AciX8_2235 or pbas:SMSP2_00788 or bvu:BVU_1785 or bcel:BcellWH2_00901

6. Acylneuraminyl hydrolase (rxn15443_c), EC 3.2.1.18
   Cerebroside + 5-acetamido-3,5-dideoxy-D-glycero-beta-D-galacto-non-2-ulopyranosonate <-> GM4 + H2O  (cytosol)
   Genes: roo:G5S37_06950 or bfr:BF1729 or mrub:DEO27_014765 or erm:EYR00_12930 or grw:FTO74_06220

7. Digalactosylceramide galactohydrolase (rxn33707_c), EC 3.2.1.22
   Digalactosylceramide + H2O <-> beta D-Galactose + Cerebroside  (cytosol)
   Genes: bcel:BcellWH2_01331 or bcel:BcellWH2_00425 or rdp:RD2015_1133 or bis:DXK01_020555 or bcel:BcellWH2_02847